Organism: Saccharomyces cerevisiae S288C
Source: YMDB

## Proteins
Probable 1-acyl-sn-glycerol-3-phosphate acyltransferase (SLC1, YDL052C, P33333); Glycerol-3-phosphate O-acyltransferase 1 (GPT1, YBL011W, P32784); Glycerol-3-phosphate O-acyltransferase 2 (GPT2, YKR067W, P36148); Lysophospholipid acyltransferase (ALE1, YOR175C, Q08548); CDP-diacylglycerol--glycerol-3-phosphate 3-phosphatidyltransferase (PGS1, YCL004W, P25578); Phosphatidate cytidylyltransferase (CDS1, YBR029C, P38221); Cardiolipin synthase (CRD1, YDL142C, Q07560); Lipase 5 (TGL5, YOR081C, Q12043); Lipase 4 (TGL4, YKR089C, P36165); Phosphatidylglycerophosphatase GEP4, mitochondrial (GEP4, YHR100C, P38812); Taz1p (N1NWI7); Cld1p (N1P9W4); Mitochondrial distribution and morphology protein 35 (MDM35, YKL053C-A, O60200); Mitochondrial distribution and morphology protein 10 (MDM10, YAL010C, P18409); Maintenance of mitochondrial morphology protein 1 (MMM1, YLL006W, P41800); Mitochondrial distribution and morphology protein 34 (MDM34, YGL219C, P53083); Phosphatidate cytidylyltransferase, mitochondrial (TAM41, YGR046W, P53230); Protein UPS1, mitochondrial (UPS1, YLR193C, Q05776); Lysophosphatidic acid:oleoyl-CoA acyltransferase 1 (LOA1, YPR139C, Q06508); Mitochondrial distribution and morphology protein 12 (MDM12, YOL009C, Q92328)

## Metabolites
Coenzyme A; Glycerol 3-phosphate; Pyrophosphate; LPA(16:0/0:0); Cytidine triphosphate; Palmityl-CoA; Dihydroxyacetone phosphate; Cytidine monophosphate; NADPH; NADP; hexadec-2-enoyl-CoA; palmitoyl-CoA; hydron; water; phosphate; PA(16:0/16:1(9Z)); CL(12:0/12:0/22:0/24:1(11Z)); 1-MLCL(0:0/12:0/12:0/22:0); 2-MLCL(12:0/12:0/22:0/0:0); CDP-DG(12:0/12:0); CDP-DG(22:0/24:1(11Z)); PA(12:0/12:0); PG(12:0/12:0); Glycerone phosphate; PGP(12:0/12:0)

## Reactions of these enzymes among the pathway's metabolites
1. PA(12:0/12:0) + Hydrogen Ion + Cytidine triphosphate => Pyrophosphate + CDP-DG(12:0/12:0); enzyme: Phosphatidate cytidylyltransferase (CDS1), Phosphatidate cytidylyltransferase, mitochondrial (TAM41)
2. CDP-DG(12:0/12:0) + Glycerol 3-phosphate => PGP(12:0/12:0) + Hydrogen Ion + Cytidine monophosphate; enzyme: CDP-diacylglycerol--glycerol-3-phosphate 3-phosphatidyltransferase (PGS1)
3. PGP(12:0/12:0) + Water => Phosphate + PG(12:0/12:0); enzyme: Phosphatidylglycerophosphatase GEP4, mitochondrial (GEP4)
4. PG(12:0/12:0) + CDP-DG(22:0/24:1(11Z)) => Cytidine monophosphate + Hydrogen Ion + CL(12:0/12:0/22:0/24:1(11Z)); enzyme: Cardiolipin synthase (CRD1)
5. CL(12:0/12:0/22:0/24:1(11Z)) => 1-MLCL(0:0/12:0/12:0/22:0); enzyme: Cld1p (N1P9W4)
6. 2-MLCL(12:0/12:0/22:0/0:0) => CL(12:0/12:0/22:0/24:1(11Z)); enzyme: Taz1p (N1NWI7)

Pathway: Cardiolipin Biosynthesis CL(12:0/12:0/22:0/24:1(11Z)) (PW006093)